A KEGG organism pathway
Organism: Erwinia amylovora ATCC 49946 (Prokaryotes > Bacteria > Enterobacteria > Erwinia) (part 7 of 8)
The steps and any description are KEGG's general ones. This genome's genes are matched to them by orthology.

[Further reactions]
* Inositol 1-phosphate <=> myo-Inositol. Inositol 1-phosphate + H2O <=> myo-Inositol + Orthophosphate (R01185, EC 3.1.3.25). Catalysed by myo-inositol-1(or 4)-monophosphatase: suhB.
* myo-Inositol <=> 2,4,6/3,5-Pentahydroxycyclohexanone. myo-Inositol + NAD+ <=> 2,4,6/3,5-Pentahydroxycyclohexanone + NADH + H+ (R01183, EC 1.1.1.18). Catalysed by myo-inositol 2-dehydrogenase / D-chiro-inositol 1-dehydrogenase: idh (EAM_3304).
* 2,4,6/3,5-Pentahydroxycyclohexanone <=> 3D-3,5/4-Trihydroxycyclohexane-1,2-dione. 2,4,6/3,5-Pentahydroxycyclohexanone <=> 3D-3,5/4-Trihydroxycyclohexane-1,2-dione + H2O (R02782, EC 4.2.1.44). Catalysed by inosose dehydratase: iolE (EAM_3303).
* 3D-3,5/4-Trihydroxycyclohexane-1,2-dione <=> 5-Deoxy-D-glucuronate. 3D-3,5/4-Trihydroxycyclohexane-1,2-dione + H2O <=> 5-Deoxy-D-glucuronate (R08603, EC 3.7.1.22). Catalysed by 3D-(3,5/4)-trihydroxycyclohexane-1,2-dione acylhydrolase (decyclizing): iolD (EAM_3305).
* 5-Deoxy-D-glucuronate <=> 2-Deoxy-5-keto-D-gluconic acid (R08503, EC 5.3.1.30). Catalysed by 5-deoxy-glucuronate isomerase: iolB (EAM_3308).
* 2-Polyprenyl-6-methoxyphenol <=> 2-Polyprenyl-6-methoxy-1,4-benzoquinone. 2-Polyprenyl-6-methoxyphenol + Oxygen <=> 2-Polyprenyl-6-methoxy-1,4-benzoquinone + H2O (R08773, EC 1.14.13.-). Catalysed by 2-octaprenyl-6-methoxyphenol hydroxylase: ubiH.
* 2-Polyprenyl-6-methoxy-1,4-benzoquinone <=> 2-Polyprenyl-3-methyl-6-methoxy-1,4-benzoquinone. 2-Polyprenyl-6-methoxy-1,4-benzoquinone + S-Adenosyl-L-methionine <=> 2-Polyprenyl-3-methyl-6-methoxy-1,4-benzoquinone + S-Adenosyl-L-homocysteine (R08774). Catalysed by demethylmenaquinone methyltransferase / 2-methoxy-6-polyprenyl-1,4-benzoquinol methylase: ubiE.
* 2-Polyprenyl-3-methyl-6-methoxy-1,4-benzoquinone <=> 2-Polyprenyl-3-methyl-5-hydroxy-6-methoxy-1,4-benzoquinone. 2-Polyprenyl-3-methyl-6-methoxy-1,4-benzoquinone + Reduced acceptor + Oxygen <=> 2-Polyprenyl-3-methyl-5-hydroxy-6-methoxy-1,4-benzoquinone + Acceptor + H2O (R08775, EC 1.14.13.-). Catalysed by 3-demethoxyubiquinol 3-hydroxylase: ubiF.
* Links Ubiquinol and Ubiquinone. 2 Ubiquinol + Oxygen + 4 H+ <=> 2 Ubiquinone + 2 H2O + 4 H+ (R11325, EC 7.1.1.7). Catalysed by cytochrome bd ubiquinol oxidase subunit I: EAM_1099; cytochrome bd ubiquinol oxidase subunit II: EAM_1098.
* Links Ubiquinol and Ubiquinone. 2 Ubiquinol + Oxygen + 8 H+ <=> 2 Ubiquinone + 2 H2O + 8 H+ (R11335, EC 7.1.1.3). Catalysed by cytochrome o ubiquinol oxidase subunit II: cyoA (EAM_0985); cytochrome o ubiquinol oxidase subunit I: cyoB (EAM_0984).
* meso-2,6-Diaminoheptanedioate <=> UDP-N-acetylmuramoyl-L-alanyl-gamma-D-glutamyl-meso-2,6-diaminopimelate. ATP + UDP-N-acetylmuramoyl-L-alanyl-D-glutamate + meso-2,6-Diaminoheptanedioate <=> ADP + Orthophosphate + UDP-N-acetylmuramoyl-L-alanyl-gamma-D-glutamyl-meso-2,6-diaminopimelate (R02788, EC 6.3.2.13). Catalysed by UDP-N-acetylmuramoyl-L-alanyl-D-glutamate--2,6-diaminopimelate ligase: murE (EAM_0693).
* UDP-N-acetylmuramoyl-L-alanyl-gamma-D-glutamyl-meso-2,6-diaminopimelate <=> UDP-N-acetylmuramoyl-L-alanyl-D-glutamyl-6-carboxy-L-lysyl-D-alanyl-D-alanine. ATP + UDP-N-acetylmuramoyl-L-alanyl-gamma-D-glutamyl-meso-2,6-diaminopimelate + D-Alanyl-D-alanine <=> ADP + Orthophosphate + UDP-N-acetylmuramoyl-L-alanyl-D-glutamyl-6-carboxy-L-lysyl-D-alanyl-D-alanine (R04617, EC 6.3.2.10). Catalysed by UDP-N-acetylmuramoyl-tripeptide--D-alanyl-D-alanine ligase: murF (EAM_0694).
* UDP-N-acetylmuramoyl-L-alanyl-D-glutamyl-6-carboxy-L-lysyl-D-alanyl-D-alanine <=> Undecaprenyl-diphospho-N-acetylmuramoyl-L-alanyl-D-glutamyl-meso-2,6-diaminopimeloyl-D-alanyl-D-alanine. UDP-N-acetylmuramoyl-L-alanyl-D-glutamyl-6-carboxy-L-lysyl-D-alanyl-D-alanine + di-trans,poly-cis-Undecaprenyl phosphate <=> UMP + Undecaprenyl-diphospho-N-acetylmuramoyl-L-alanyl-D-glutamyl-meso-2,6-diaminopimeloyl-D-alanyl-D-alanine (R05630, EC 2.7.8.13). Catalysed by phospho-N-acetylmuramoyl-pentapeptide-transferase: mraY (EAM_0695).
* Undecaprenyl-diphospho-N-acetylmuramoyl-L-alanyl-D-glutamyl-meso-2,6-diaminopimeloyl-D-alanyl-D-alanine <=> Undecaprenyl-diphospho-N-acetylmuramoyl-(N-acetylglucosamine)-L-alanyl-D-glutamyl-meso-2,6-diaminopimeloyl-D-alanyl-D-alanine. Undecaprenyl-diphospho-N-acetylmuramoyl-L-alanyl-D-glutamyl-meso-2,6-diaminopimeloyl-D-alanyl-D-alanine + UDP-N-acetyl-alpha-D-glucosamine <=> Undecaprenyl-diphospho-N-acetylmuramoyl-(N-acetylglucosamine)-L-alanyl-D-glutamyl-meso-2,6-diaminopimeloyl-D-alanyl-D-alanine + UDP (R05032, EC 2.4.1.227). Catalysed by UDP-N-acetylglucosamine--N-acetylmuramyl-(pentapeptide) pyrophosphoryl-undecaprenol N-acetylglucosamine transferase: murG (EAM_0698).
* UDP-glucose <=> D-Glucose 1-phosphate. UDP-glucose + H2O <=> UMP + D-Glucose 1-phosphate (R00287, EC 3.6.1.9). Catalysed by nucleoside triphosphate diphosphatase: mazG.
* Sucrose <=> D-Glucose + D-Fructose. Sucrose + H2O <=> D-Fructose + D-Glucose (R00801, EC 3.2.1.10, 3.2.1.26). Catalysed by oligo-1,6-glucosidase: palI; beta-fructofuranosidase: scrB (EAM_1595).
* D-Glucose <=> Sucrose. D-Glucose + Levan <=> Sucrose + Levan (R05140, EC 2.4.1.10). Catalysed by levansucrase: lsc (EAM_3468).
* alpha,alpha-Trehalose <=> D-Glucose. alpha,alpha-Trehalose + H2O <=> 2 D-Glucose (R00010, EC 3.2.1.28). Catalysed by alpha,alpha-trehalase: treF (EAM_0349), treA (EAM_1533).
* UDP-glucose <=> alpha,alpha'-Trehalose 6-phosphate. UDP-glucose + alpha-D-Glucose 6-phosphate <=> UDP + alpha,alpha'-Trehalose 6-phosphate (R02737, EC 2.4.1.15). Catalysed by trehalose 6-phosphate synthase: otsA (EAM_2035), EAM_2272.
* alpha,alpha'-Trehalose 6-phosphate <=> alpha,alpha-Trehalose. alpha,alpha'-Trehalose 6-phosphate + H2O <=> alpha,alpha-Trehalose + Orthophosphate (R02778, EC 3.1.3.12). Catalysed by trehalose 6-phosphate phosphatase: otsB (EAM_2036).
* UDP-glucose <=> Cellulose. UDP-glucose + Cellulose <=> UDP + Cellulose (R02889, EC 2.4.1.12). Catalysed by cellulose synthase (UDP-forming): EAM_3387.
* Cellobiose <=> D-Glucose. Cellobiose + H2O <=> 2 D-Glucose (R00306, EC 3.2.1.21). Catalysed by beta-glucosidase: bglX.
* Cellodextrin <=> Cellobiose. Cellodextrin + (n-2) H2O <=> (n-2) D-Glucose + Cellobiose (R02887, EC 3.2.1.21). Catalysed by beta-glucosidase: bglX.
* beta-D-Glucoside <=> D-Glucose. beta-D-Glucoside + H2O <=> D-Glucose + ROH (R03527, EC 3.2.1.21). Catalysed by beta-glucosidase: bglX.
* L-Arabinose <=> L-Ribulose (R01761, EC 5.3.1.4). Catalysed by L-arabinose isomerase: araA (EAM_1696).
* O-Succinyl-L-homoserine <=> 2-Oxobutanoate. O-Succinyl-L-homoserine + H2O <=> 2-Oxobutanoate + Succinate + Ammonia (R00999, EC 2.5.1.48). Catalysed by cystathionine gamma-synthase: metB.
* O-Succinyl-L-homoserine <=> L-Homocysteine. O-Succinyl-L-homoserine + Hydrogen sulfide <=> L-Homocysteine + Succinate (R01288, EC 2.5.1.48). Catalysed by cystathionine gamma-synthase: metB.
* Indolepyruvate <=> Indole-3-acetaldehyde. Indolepyruvate <=> Indole-3-acetaldehyde + CO2 (R01974, EC 4.1.1.74). Catalysed by indolepyruvate decarboxylase: ipdC (EAM_2375).
* 3-Hydroxyanthranilate <=> Cinnavalininate. 2 3-Hydroxyanthranilate + 4 Oxygen <=> Cinnavalininate + 2 Superoxide + 2 Hydrogen peroxide + 2 H+ (R02670, EC 1.11.1.21, 1.11.1.6). Catalysed by catalase: katA (EAM_1736); catalase-peroxidase: katG.
* Nicotinate D-ribonucleotide <=> Nicotinate. Nicotinate D-ribonucleotide + Diphosphate + ADP + Orthophosphate <=> Nicotinate + 5-Phospho-alpha-D-ribose 1-diphosphate + ATP + H2O + H+ (R01724, EC 6.3.4.21). Catalysed by nicotinate phosphoribosyltransferase: pncB (EAM_1359).
* Nicotinate <=> Nicotinamide. Nicotinamide + H2O <=> Nicotinate + Ammonia (R01268, EC 3.5.1.19). Catalysed by nicotinamidase/pyrazinamidase: pncA (EAM_1928).
* Nicotinate D-ribonucleotide <=> Deamino-NAD+. Deamino-NAD+ + H2O <=> AMP + Nicotinate D-ribonucleotide (R03004, EC 3.6.1.22, 3.6.1.9). Catalysed by NAD+ diphosphatase: nudC (EAM_0242); nucleoside triphosphate diphosphatase: mazG.
* Nicotinate D-ribonucleotide <=> Nicotinate D-ribonucleoside. Nicotinate D-ribonucleotide + H2O <=> Nicotinate D-ribonucleoside + Orthophosphate (R03346, EC 3.1.3.5). Catalysed by 5'-nucleotidase: nagD; 5'/3'-nucleotidase: surE; 5'-nucleotidase / UDP-sugar diphosphatase: ushA.
* Nicotinate D-ribonucleoside <=> Nicotinate. Nicotinate D-ribonucleoside + Orthophosphate <=> Nicotinate + alpha-D-Ribose 1-phosphate + H+ (R02295, EC 2.4.2.1). Catalysed by purine-nucleoside phosphorylase: deoD.
* NAD+ <=> NADP+. ATP + NAD+ <=> ADP + NADP+ (R00104, EC 2.7.1.23). Catalysed by NAD+ kinase: ppnK (EAM_2528).
* NAD+ <=> NADP+. NADPH + NAD+ <=> NADP+ + NADH (R00112, EC 1.6.1.1). Catalysed by NAD(P) transhydrogenase: sthA (EAM_0143).
* NAD+ <=> Nicotinamide. NAD+ + Histone N6-acetyl-L-lysine + H2O <=> Nicotinamide + Histone-L-lysine + O-Acetyl-ADP-ribose + H+ (R10633, EC 2.3.1.286). Catalysed by NAD-dependent protein deacetylase/lipoamidase: cobB (EAM_1509).
* NAD+ <=> Nicotinamide. NAD+ + Protein N6-acetyl-L-lysine + H2O <=> Nicotinamide + Protein lysine + O-Acetyl-ADP-ribose + H+ (R10634, EC 2.3.1.286). Catalysed by NAD-dependent protein deacetylase/lipoamidase: cobB.
* dGDP <=> dGTP. dGTP + Pyruvate <=> dGDP + Phosphoenolpyruvate (R01858, EC 2.7.1.40). Catalysed by pyruvate kinase: pykF, pykA.
* dGDP <=> dGMP. ATP + dGMP <=> ADP + dGDP (R02090, EC 2.7.4.8). Catalysed by guanylate kinase: gmk.
* dCDP <=> dCMP. ATP + dCMP <=> ADP + dCDP (R01665, EC 2.7.4.25). Catalysed by CMP/dCMP kinase: cmk.
* 2-(alpha-D-Mannosyl)-3-phosphoglycerate <=> 2-O-(alpha-D-Mannosyl)-D-glycerate. 2-(alpha-D-Mannosyl)-3-phosphoglycerate + H2O <=> 2-O-(alpha-D-Mannosyl)-D-glycerate + Orthophosphate (R05790, EC 3.1.3.70). Catalysed by mannosyl-3-phosphoglycerate phosphatase: yedP (EAM_1477).
* L-Alanine <=> D-Alanine (R00401, EC 5.1.1.1). Catalysed by alanine racemase: dadX (EAM_1943).
* 4-Guanidinobutanoate <=> 4-Aminobutanoate. L-Arginine + 4-Aminobutanoate <=> L-Ornithine + 4-Guanidinobutanoate (R01989, EC 2.1.4.1). Catalysed by glycine amidinotransferase: hsvA.
* Indole <=> L-Tryptophan. L-Serine + Indole <=> L-Tryptophan + H2O (R00674, EC 4.2.1.20). Catalysed by tryptophan synthase alpha chain: trpA; tryptophan synthase beta chain: trpB.
* 3-Dehydroshikimate <=> Shikimate. Shikimate + PQQ <=> 3-Dehydroshikimate + PQQH2 (R02415, EC 1.1.5.8). Catalysed by quinate dehydrogenase (quinone): qumA (EAM_2469).
* Pyridoxal phosphate <=> Pyridoxamine phosphate. Pyridoxamine phosphate + H2O + Oxygen <=> Pyridoxal phosphate + Ammonia + Hydrogen peroxide (R00277, EC 1.4.3.5). Catalysed by pyridoxamine 5'-phosphate oxidase: pdxH.
* D-Glucono-1,5-lactone <=> D-Glucose. D-Glucose + Quinone <=> D-Glucono-1,5-lactone + Hydroquinone (R00305, EC 1.1.5.9). Catalysed by glucose dehydrogenase: EAM_1912.
* D-Glucono-1,5-lactone <=> beta-D-Glucose. beta-D-Glucose + NAD+ <=> D-Glucono-1,5-lactone + NADH + H+ (R01520, EC 1.1.1.47). Catalysed by glucose 1-dehydrogenase: gdh (EAM_0356).
* D-Glucono-1,5-lactone <=> beta-D-Glucose. beta-D-Glucose + NADP+ <=> D-Glucono-1,5-lactone + NADPH + H+ (R01521, EC 1.1.1.47). Catalysed by glucose 1-dehydrogenase: gdh.
* D-Glucono-1,5-lactone <=> D-Glucose. D-Glucose + Ubiquinone <=> D-Glucono-1,5-lactone + Ubiquinol (R06620, EC 1.1.5.2). Catalysed by quinoprotein glucose dehydrogenase: gcd (EAM_1088).
* D-Gluconic acid <=> 6-Phospho-D-gluconate. ATP + D-Gluconic acid <=> ADP + 6-Phospho-D-gluconate (R01737, EC 2.7.1.12). Catalysed by gluconokinase: gntK (EAM_3275).
* O-Phospho-L-serine <=> L-Cysteine. O-Phospho-L-serine + Hydrogen sulfide <=> L-Cysteine + Orthophosphate (R07274, EC 2.5.1.47). Catalysed by cysteine synthase: cysK.
* Thiamine <=> Thiamin monophosphate. ATP + Thiamine <=> ADP + Thiamin monophosphate (R02134, EC 2.7.1.89). Catalysed by thiamine kinase: EAM_1470.
* Thymine <=> Thymidine. Thymidine + Orthophosphate <=> Thymine + 2-Deoxy-D-ribose 1-phosphate (R01570, EC 2.4.2.2, 2.4.2.4). Catalysed by thymidine phosphorylase: deoA (EAM_0616); purine/pyrimidine-nucleoside phosphorylase: EAM_0938.
* Thymidine <=> dTMP. ATP + Thymidine <=> ADP + dTMP (R01567, EC 2.7.1.21). Catalysed by thymidine kinase: tdk (EAM_1914).
* dTTP <=> dTMP. dTTP + H2O <=> dTMP + Diphosphate (R11323, EC 3.6.1.9, 3.6.1.-). Catalysed by nucleoside triphosphate diphosphatase: mazG; nucleoside triphosphate pyrophosphatase: EAM_3132.
* dTMP <=> Thymine. dTMP + H2O <=> Thymine + 2-Deoxy-D-ribose 1-phosphate (R12956, EC 3.2.2.10). Catalysed by pyrimidine/purine-5'-nucleotide nucleosidase: EAM_2715.
* Thymidine <=> dTMP. dTMP + H2O <=> Thymidine + Orthophosphate (R01569, EC 3.1.3.5, 3.1.3.89, 3.1.3.-). Catalysed by 5'-nucleotidase: nagD; 5'/3'-nucleotidase: surE; 5'-deoxynucleotidase: yfbR; pyrimidine 5'-nucleotidase: EAM_0569; 5'-nucleotidase / UDP-sugar diphosphatase: ushA.
* 7,8-Diaminononanoate <=> 8-Amino-7-(carboxyamino)nonanoate. 7,8-Diaminononanoate + CO2 <=> 8-Amino-7-(carboxyamino)nonanoate (R12933, EC 6.3.3.3). Catalysed by dethiobiotin synthetase: bioD, EAM_1711.
* 3-Hydroxypimeloyl-CoA <=> 3-Oxopimeloyl-CoA. 3-Hydroxypimeloyl-CoA + NAD+ <=> 3-Oxopimeloyl-CoA + NADH + H+ (R05305, EC 1.1.1.35). Catalysed by 3-hydroxyacyl-CoA dehydrogenase / enoyl-CoA hydratase / 3-hydroxybutyryl-CoA epimerase: fadJ; 3-hydroxyacyl-CoA dehydrogenase / enoyl-CoA hydratase / 3-hydroxybutyryl-CoA epimerase / enoyl-CoA isomerase: fadB.
* 3-Oxopimeloyl-CoA <=> Glutaryl-CoA. 3-Oxopimeloyl-CoA + CoA <=> Glutaryl-CoA + Acetyl-CoA (R05586, EC 2.3.1.16). Catalysed by acetyl-CoA acyltransferase: fadA, fadI.
* Biotin <=> Biotinyl-5'-AMP. ATP + Biotin <=> Diphosphate + Biotinyl-5'-AMP (R01074, EC 6.3.4.15). Catalysed by BirA family transcriptional regulator, biotin operon repressor / biotin---[acetyl-CoA-carboxylase] ligase: birA (EAM_0219).
* Biotinyl-5'-AMP <=> Holo-[carboxylase]. Biotinyl-5'-AMP + Apo-[carboxylase] <=> AMP + Holo-[carboxylase] (R05145, EC 6.3.4.15). Catalysed by BirA family transcriptional regulator, biotin operon repressor / biotin---[acetyl-CoA-carboxylase] ligase: birA.
* (S)-Allantoin <=> (R)(-)-Allantoin (R03925, EC 5.1.99.3). Catalysed by allantoin racemase: hyuE (EAM_0860).
* Allantoate <=> (S)-Ureidoglycine. Allantoate + H2O <=> (S)-Ureidoglycine + Ammonia + CO2 (R02423, EC 3.5.3.9). Catalysed by allantoate deiminase: EAM_0877.
* HCO3- <=> CO2. HCO3- + H+ <=> CO2 + H2O (R10092, EC 4.2.1.1). Catalysed by carbonic anhydrase: EAM_0510, can (EAM_0784), cynT (EAM_1742).
* (S)-Ureidoglycine <=> Glycine. (S)-Ureidoglycine + Glyoxylate <=> Glycine + Oxalureate (R10908, EC 2.6.1.112). Catalysed by (S)-ureidoglycine---glyoxylate transaminase: EAM_0876.
* Starch <=> Dextrin. Starch <=> Dextrin + Maltose (R02112, EC 3.2.1.1). Catalysed by alpha-amylase: amyA (EAM_2071).
* Maltodextrin <=> Maltose. Maltodextrin + H2O <=> Maltose (R11262, EC 3.2.1.1). Catalysed by alpha-amylase: amyA.
* Maltose <=> D-Glucose. Amylose + n D-Glucose <=> n Maltose (R05196, EC 2.4.1.25). Catalysed by 4-alpha-glucanotransferase: malQ.
* Tetrahydrobiopterin <=> 7,8-Dihydrobiopterin. Tetrahydrobiopterin + NADP+ <=> 7,8-Dihydrobiopterin + NADPH + H+ (R11765, EC 1.5.1.3). Catalysed by dihydrofolate reductase: folA.
* O-Acetyl-L-serine <=> S-Sulfo-L-cysteine. O-Acetyl-L-serine + Thiosulfate <=> S-Sulfo-L-cysteine + Acetate (R03132, EC 2.5.1.144). Catalysed by S-sulfo-L-cysteine synthase (O-acetyl-L-serine-dependent): cysM (EAM_2396).
* Naringenin <=> Naringenin 7-O-beta-D-glucoside. Naringenin 7-O-beta-D-glucoside + H2O <=> Naringenin + beta-D-Glucose (R13081, EC 3.2.1.21). Catalysed by beta-glucosidase: bglX.
* Tyramine <=> 4-Hydroxyphenylacetaldehyde. Tyramine + H2O + Oxygen <=> 4-Hydroxyphenylacetaldehyde + Ammonia + Hydrogen peroxide (R02382, EC 1.4.3.-). Catalysed by tyramine oxidase subunit A: agaE (EAM_3317); tyramine oxidase subunit B: EAM_3319.
* L-2,4-Diaminobutanoate <=> 1,3-Diaminopropane. L-2,4-Diaminobutanoate <=> 1,3-Diaminopropane + CO2 (R07650, EC 4.1.1.86). Catalysed by L-2,4-diaminobutyrate decarboxylase: EAM_0361, ddc (EAM_2959).
* (S)-4-Hydroxymandelonitrile <=> Dhurrin. Dhurrin + H2O <=> (S)-4-Hydroxymandelonitrile + beta-D-Glucose (R10035, EC 3.2.1.21). Catalysed by beta-glucosidase: bglX.
* Reduced FMN <=> FMN. Reduced FMN + NADP+ <=> FMN + NADPH + H+ (R05706, EC 1.5.1.38). Catalysed by FMN reductase: ssuE.
* Reduced FMN <=> Prenylated FMNH2. Dimethylallyl phosphate + Reduced FMN <=> Prenylated FMNH2 + Orthophosphate (R11225, EC 2.5.1.129). Catalysed by flavin prenyltransferase: ubiX.
* L-Ribulose 5-phosphate <=> L-Ribulose. ATP + L-Ribulose <=> ADP + L-Ribulose 5-phosphate (R02439, EC 2.7.1.16). Catalysed by L-ribulokinase: araB.
* S-(Hydroxymethyl)glutathione <=> S-Formylglutathione. S-(Hydroxymethyl)glutathione + NAD+ <=> S-Formylglutathione + NADH + H+ (R06983, EC 1.1.1.284). Catalysed by S-(hydroxymethyl)glutathione dehydrogenase / alcohol dehydrogenase: adhC.
* S-Formylglutathione <=> Formate. S-Formylglutathione + H2O <=> Formate + Glutathione (R00527, EC 3.1.2.12). Catalysed by S-formylglutathione hydrolase: EAM_2213.
* Molybdoenzyme molybdenum cofactor <=> Guanylyl molybdenum cofactor. Molybdoenzyme molybdenum cofactor + GTP <=> Guanylyl molybdenum cofactor + Diphosphate (R11581, EC 2.7.7.77). Catalysed by molybdenum cofactor guanylyltransferase: mobA (EAM_0022).
* Dopamine <=> 3,4-Dihydroxyphenylacetaldehyde. Dopamine + H2O + Oxygen <=> 3,4-Dihydroxyphenylacetaldehyde + Ammonia + Hydrogen peroxide (R04300, EC 1.4.3.-). Catalysed by tyramine oxidase subunit A: agaE; tyramine oxidase subunit B: EAM_3319.
* 5-Oxoproline <=> L-Glutamate. ATP + 5-Oxoproline + 2 H2O <=> ADP + Orthophosphate + L-Glutamate (R00251, EC 3.5.2.9). Catalysed by 5-oxoprolinase (ATP-hydrolysing) subunit A: EAM_1164; 5-oxoprolinase (ATP-hydrolysing) subunit B: EAM_1162; 5-oxoprolinase (ATP-hydrolysing) subunit C: EAM_1163.
* Propanoate <=> Propanoyl-CoA. ATP + Propanoate + CoA <=> AMP + Diphosphate + Propanoyl-CoA (R00925, EC 6.2.1.1). Catalysed by acetyl-CoA synthetase: acs.
* Propanoate <=> Propanoyl phosphate. ATP + Propanoate <=> ADP + Propanoyl phosphate (R01353, EC 2.7.2.1). Catalysed by acetate kinase: ackA.
* D-Tagatose 6-phosphate <=> D-Tagatose 1,6-bisphosphate. D-Tagatose 6-phosphate + ATP <=> D-Tagatose 1,6-bisphosphate + ADP (R03236, EC 2.7.1.11). Catalysed by 6-phosphofructokinase 1: pfkA.
* D-Tagatose 6-phosphate <=> D-Tagatose 1,6-bisphosphate. CTP + D-Tagatose 6-phosphate <=> CDP + D-Tagatose 1,6-bisphosphate (R03237, EC 2.7.1.11). Catalysed by 6-phosphofructokinase 1: pfkA.
* D-Tagatose 6-phosphate <=> D-Tagatose 1,6-bisphosphate. UTP + D-Tagatose 6-phosphate <=> UDP + D-Tagatose 1,6-bisphosphate (R03238, EC 2.7.1.11). Catalysed by 6-phosphofructokinase 1: pfkA.
* D-Tagatose 6-phosphate <=> D-Tagatose 1,6-bisphosphate. ITP + D-Tagatose 6-phosphate <=> IDP + D-Tagatose 1,6-bisphosphate (R03239, EC 2.7.1.11). Catalysed by 6-phosphofructokinase 1: pfkA.
* myo-Inositol 4-phosphate <=> myo-Inositol. myo-Inositol 4-phosphate + H2O <=> myo-Inositol + Orthophosphate (R01186, EC 3.1.3.25). Catalysed by myo-inositol-1(or 4)-monophosphatase: suhB.
* Putrescine <=> N-Acetylputrescine. Acetyl-CoA + Putrescine <=> CoA + N-Acetylputrescine (R01154, EC 2.3.1.57). Catalysed by diamine N-acetyltransferase: speG (EAM_2590).
* 3,4-Dihydroxymandelaldehyde <=> 3,4-Dihydroxyphenylethyleneglycol. 3,4-Dihydroxyphenylethyleneglycol + NAD+ <=> 3,4-Dihydroxymandelaldehyde + NADH + H+ (R04880, EC 1.1.1.1). Catalysed by S-(hydroxymethyl)glutathione dehydrogenase / alcohol dehydrogenase: adhC; alcohol dehydrogenase, propanol-preferring: adhP.
* Creatinine <=> Creatine. Creatinine + H2O <=> Creatine (R01884, EC 3.5.2.10). Catalysed by creatinine amidohydrolase: EAM_2980.
* L-Glutamate 5-semialdehyde <=> L-Glutamate. L-Glutamate 5-semialdehyde + NAD+ + H2O <=> L-Glutamate + NADH + H+ (R00245, EC 1.2.1.88). Catalysed by RHH-type transcriptional regulator, proline utilization regulon repressor / proline dehydrogenase / delta 1-pyrroline-5-carboxylate dehydrogenase: putA.
* 3'-Phosphoadenylyl sulfate <=> Adenylyl sulfate. 3'-Phosphoadenylyl sulfate + H2O <=> Adenylyl sulfate + Orthophosphate (R00508, EC 3.1.3.7). Catalysed by 3'(2'), 5'-bisphosphate nucleotidase: cysQ (EAM_0455).
* Parapyruvate <=> Pyruvate. Parapyruvate <=> 2 Pyruvate (R00008, EC 4.1.3.17). Catalysed by 4-hydroxy-4-methyl-2-oxoglutarate aldolase: EAM_1907.
* D-Galactose <=> D-Tagatose (R13545, EC 5.3.1.4). Catalysed by L-arabinose isomerase: araA.
* UDP-L-arabinose <=> UDP-L-arabinofuranose (R09009, EC 5.4.99.9). Catalysed by UDP-galactopyranose mutase: rfbD.
* Lactose <=> alpha-D-Glucose + D-Galactose. Lactose + H2O <=> alpha-D-Glucose + D-Galactose (R01678, EC 3.2.1.23). Catalysed by beta-galactosidase: lacZ (EAM_0926).
* Raffinose <=> Melibiose. Raffinose + H2O <=> Melibiose + D-Fructose (R02410, EC 3.2.1.26). Catalysed by beta-fructofuranosidase: scrB.
* Stachyose <=> D-Gal alpha 1->6D-Gal alpha 1->6D-Glucose. Stachyose + H2O <=> D-Gal alpha 1->6D-Gal alpha 1->6D-Glucose + D-Fructose (R03635, EC 3.2.1.26). Catalysed by beta-fructofuranosidase: scrB.
* sn-Glycerol 3-phosphate <=> Glycerone phosphate. sn-Glycerol 3-phosphate + NAD+ <=> Glycerone phosphate + NADH + H+ (R00842, EC 1.1.1.94). Catalysed by glycerol-3-phosphate dehydrogenase (NAD(P)+): gpsA (EAM_0096).
* sn-Glycerol 3-phosphate <=> Glycerone phosphate. sn-Glycerol 3-phosphate + NADP+ <=> Glycerone phosphate + NADPH + H+ (R00844, EC 1.1.1.94). Catalysed by glycerol-3-phosphate dehydrogenase (NAD(P)+): gpsA.
* sn-Glycerol 3-phosphate <=> Glycerol. ATP + Glycerol <=> ADP + sn-Glycerol 3-phosphate (R00847, EC 2.7.1.30). Catalysed by glycerol kinase: glpK (EAM_0118).
* sn-Glycerol 3-phosphate <=> Glycerone phosphate. sn-Glycerol 3-phosphate + FAD <=> Glycerone phosphate + FADH2 (R00848, EC 1.1.5.3). Catalysed by glycerol-3-phosphate dehydrogenase: glpD (EAM_3265).
* sn-Glycerol 3-phosphate <=> 1-Acyl-sn-glycerol 3-phosphate. Acyl phosphate + sn-Glycerol 3-phosphate <=> 1-Acyl-sn-glycerol 3-phosphate + Orthophosphate (R12241, EC 2.3.1.275). Catalysed by acyl phosphate:glycerol-3-phosphate acyltransferase: EAM_3001.
* 1-Organyl-2-lyso-sn-glycero-3-phosphocholine <=> 1-Radyl-2-acyl-sn-glycero-3-phosphocholine. 1-Radyl-2-acyl-sn-glycero-3-phosphocholine + H2O <=> 1-Organyl-2-lyso-sn-glycero-3-phosphocholine + Carboxylate (R07387, EC 3.1.1.4). Catalysed by phospholipase A1/A2: pldA.
* 1,2-Diacyl-sn-glycerol <=> Phosphatidate. ATP + 1,2-Diacyl-sn-glycerol <=> ADP + Phosphatidate (R02240, EC 2.7.1.107). Catalysed by diacylglycerol kinase (ATP): dgkA (EAM_0263).
* N-Acetyl-D-glucosamine 6-phosphate <=> D-Glucosamine 6-phosphate. N-Acetyl-D-glucosamine 6-phosphate + H2O <=> D-Glucosamine 6-phosphate + Acetate (R02059, EC 3.5.1.25). Catalysed by N-acetylglucosamine-6-phosphate deacetylase: nagA (EAM_1146).
* N-Acetyl-D-glucosamine 6-phosphate <=> N-Acetylmuramic acid 6-phosphate. (R)-Lactate + N-Acetyl-D-glucosamine 6-phosphate <=> N-Acetylmuramic acid 6-phosphate + H2O (R08555, EC 4.2.1.126). Catalysed by N-acetylmuramic acid 6-phosphate etherase: EAM_2506.
* 3-(Methylthio)propanoate <=> 1,2-Dihydroxy-5-(methylthio)pent-1-en-3-one. 1,2-Dihydroxy-5-(methylthio)pent-1-en-3-one + Oxygen <=> 3-(Methylthio)propanoate + Formate + CO (R07363, EC 1.13.11.53). Catalysed by 1,2-dihydroxy-3-keto-5-methylthiopentene dioxygenase: EAM_0887.
* Globotriaosylceramide <=> Globoside. H2O + Globoside <=> N-Acetyl-D-galactosamine + Globotriaosylceramide (R05963, EC 3.2.1.52). Catalysed by hexosaminidase: EAM_3057.
* GM3 <=> GM2. GM2 + H2O <=> GM3 + N-Acetyl-D-galactosamine (R06004, EC 3.2.1.52). Catalysed by hexosaminidase: EAM_3057.
* Pectate <=> D-Galacturonate. Pectate + H2O <=> D-Galacturonate + Pectate (R01982, EC 3.2.1.15). Catalysed by polygalacturonase: pehA.
* CDP-diacylglycerol <=> Phosphatidylglycerophosphate. CDP-diacylglycerol + sn-Glycerol 3-phosphate <=> CMP + Phosphatidylglycerophosphate (R01801, EC 2.7.8.5). Catalysed by CDP-diacylglycerol---glycerol-3-phosphate 3-phosphatidyltransferase: pgsA (EAM_1406).
* Phosphatidylglycerophosphate <=> Phosphatidylglycerol. Phosphatidylglycerophosphate + H2O <=> Phosphatidylglycerol + Orthophosphate (R02029, EC 3.1.3.27). Catalysed by phosphatidylglycerophosphatase A: pgpA (EAM_0972); phosphatidylglycerophosphatase B: pgpB (EAM_1864).
* Cardiolipin <=> Phosphatidylglycerol. 2 Phosphatidylglycerol <=> Cardiolipin + Glycerol (R07390, EC 2.7.8.-). Catalysed by cardiolipin synthase A/B: cls (EAM_1891).
* Cardiolipin <=> Phosphatidylglycerol. Phosphatidylglycerol + Phosphatidylethanolamine <=> Cardiolipin + Ethanolamine (R11062, EC 2.7.8.-). Catalysed by cardiolipin synthase C: EAM_1415.
* D-Glucose 6-phosphate <=> D-Glucose. ATP + D-Glucose <=> ADP + D-Glucose 6-phosphate (R00299, EC 2.7.1.2). Catalysed by glucokinase: glk.
* D-Glucose 6-phosphate <=> D-Fructose 6-phosphate (R00771, EC 5.3.1.9). Catalysed by glucose-6-phosphate isomerase: pgi.
* Lactosylceramide <=> Glucosylceramide. Lactosylceramide + H2O <=> Glucosylceramide + D-Galactose (R03355, EC 3.2.1.23). Catalysed by beta-galactosidase: lacZ.
* Lactosylceramide sulfate <=> Gangliotriaosylceramide-II3 sulfate. Gangliotriaosylceramide-II3 sulfate + H2O <=> Lactosylceramide sulfate + N-Acetyl-D-galactosamine (R12963, EC 3.2.1.52). Catalysed by hexosaminidase: EAM_3057.
* Glutathione <=> Cys-Gly. Glutathione + H2O <=> Cys-Gly + L-Glutamate (R00494, EC 3.4.19.13). Catalysed by gamma-glutamyltranspeptidase / glutathione hydrolase: ggt (EAM_2935), ggt (EAM_3279).
* Cys-Gly <=> Glycine + L-Cysteine. Cys-Gly + H2O <=> L-Cysteine + Glycine (R00899, EC 3.4.11.1, 3.4.11.2, 3.4.11.23, 3.4.13.-). Catalysed by leucyl aminopeptidase: pepA (EAM_3044); aminopeptidase N: pepN (EAM_1360); dipeptidase D: pepD (EAM_0895); PepB aminopeptidase: pepB (EAM_2491).
* Glutathione <=> (5-L-Glutamyl)-L-amino acid. Glutathione + L-Amino acid <=> Cys-Gly + (5-L-Glutamyl)-L-amino acid (R01262, EC 2.3.2.2). Catalysed by gamma-glutamyltranspeptidase / glutathione hydrolase: ggt.
* Glutathione <=> R-S-Glutathione. RX + Glutathione <=> Halide + R-S-Glutathione (R03522, EC 2.5.1.18). Catalysed by glutathione S-transferase: EAM_0318, gst (EAM_1683).
* R-S-Glutathione <=> R-S-Cysteinylglycine. R-S-Glutathione + H2O <=> R-S-Cysteinylglycine + L-Glutamate (R03916, EC 2.3.2.2). Catalysed by gamma-glutamyltranspeptidase / glutathione hydrolase: ggt.
* R-S-Cysteinylglycine <=> S-Substituted L-cysteine. R-S-Cysteinylglycine + H2O <=> S-Substituted L-cysteine + Glycine (R04951, EC 3.4.11.1, 3.4.11.2, 3.4.11.23, 3.4.13.-). Catalysed by leucyl aminopeptidase: pepA; aminopeptidase N: pepN; dipeptidase D: pepD; PepB aminopeptidase: pepB.
* Glutathione disulfide <=> Glutathione. 2 Glutathione + NADP+ <=> Glutathione disulfide + NADPH + H+ (R00115, EC 1.8.1.7). Catalysed by glutathione reductase (NADPH): gor (EAM_3334).
* Glutathione <=> 5-Oxoproline + Cys-Gly. Glutathione <=> Cys-Gly + 5-Oxoproline (R11861, EC 4.3.2.7). Catalysed by glutathione-specific gamma-glutamylcyclotransferase: chaC (EAM_1599).
* Glutathione disulfide <=> Glutathione. Hydrogen peroxide + 2 Glutathione <=> Glutathione disulfide + 2 H2O (R00274, EC 1.11.1.9). Catalysed by glutathione peroxidase: btuE (EAM_1635).
* Glutathione disulfide <=> Glutathione. 2 Glutathione + ROOH <=> Glutathione disulfide + H2O + ROH (R12578, EC 1.11.1.27). Catalysed by glutathione-dependent peroxiredoxin: EAM_0141.
* 4-Carboxy-4-hydroxy-2-oxoadipate <=> Oxaloacetate. 4-Carboxy-4-hydroxy-2-oxoadipate <=> Oxaloacetate + Pyruvate (R00350, EC 4.1.3.17). Catalysed by 4-hydroxy-4-methyl-2-oxoglutarate aldolase: EAM_1907.
* L-Asparagine <=> L-Aspartate. L-Asparagine + H2O <=> L-Aspartate + Ammonia (R00485, EC 3.5.1.1). Catalysed by L-asparaginase: ansA (EAM_1927); L-asparaginase / beta-aspartyl-peptidase: EAM_1285.

Name of this pathway: Metabolic pathways - Erwinia amylovora ATCC 49946
KEGG pathway eay01100
